One subsystem of AGORA2 Acinetobacter baumannii NIPH 329, a genome-scale metabolic model of Acinetobacter baumannii NIPH 329, version 2.01: 25 reactions and 35 genes.

- Ethanol + NAD+ ⇌ Acetaldehyde + H+ + NADH in the cytosol. alcohol dehydrogenase (ethanol) (EC 1.1.1.1, 1.1.1.71), encoded by F919_RS04495 or F919_RS12815 or F919_RS10800 or F919_RS07890 or F919_RS11070. Rhea 25293; KEGG R00754; MetaNetX MNXR95725.
- Acetaldehyde + H2O + NAD+ → Acetate + 2 H+ + NADH in the cytosol. Aldehyde Dehydrogenase (Acetaldehyde, NAD) (EC 1.2.1.3, 1.2.1.5), encoded by F919_RS09065 or F919_RS12685 or F919_RS10785 or F919_RS17530 or F919_RS19845 or F919_RS15240 or F919_RS16540. Rhea 25297; KEGG R00710; MetaNetX MNXR95749.
- Acetate + ATP + CoA → Acetyl-CoA + AMP + Diphosphate in the cytosol. Acetyl Coenzyme A Synthetase (EC 6.2.1.1), encoded by F919_RS05135. Rhea 23179; KEGG R00235; MetaNetX MNXR95413.
- S-Acetyldihydrolipoamide + CoA ⇌ Acetyl-CoA + dihydrolipoamide in the cytosol. pyruvate dehydrogenase (dihydrolipoamide) reversible (EC 2.3.1.12), encoded by F919_RS05045 or F919_RS13415. MetaNetX MNXR55828.
- dihydrolipoamide + NAD+ → H+ + lipoamide + NADH in the cytosol. pyruvate dehydrogenase (dihydrolipoamide dehydrogenase) (EC 1.8.1.4), encoded by F919_RS06825 or F919_RS07970 or F919_RS13410. MetaNetX MNXR55548.
- Acetaldehyde + Thiamine diphosphate ⇌ Hydroxy ethyl Thiamin diphosphate in the cytosol. Thiamin diphosphate carboxylase, encoded by F919_RS09075. MetaNetX MNXR73687.
- D-Glyceraldehyde + H2O + NAD+ → D-glycerate + 2 H+ + NADH in the cytosol. aldehyde dehydrogenase D glyceraldehyde NAD, encoded by F919_RS12685 or F919_RS10785 or F919_RS09065 or F919_RS15240 or F919_RS16540 or F919_RS17530 or F919_RS19845.
- D-Glycerate 2-phosphate ⇌ H2O + Phosphoenolpyruvate in the cytosol. Enolase (EC 4.2.1.11), encoded by 1217632.3.1563_3.peg. Rhea 10167; KEGG R00658; MetaNetX MNXR97932.
- ADP + H+ + Phosphoenolpyruvate → ATP + Pyruvate in the cytosol. Pyruvate Kinase (EC 2.7.1.40), no gene assigned. Rhea 18160; KEGG R00200; MetaNetX MNXR103371.
- L-lactate + NAD+ ⇌ H+ + NADH + Pyruvate in the cytosol. L-Lactate Dehydrogenase (EC 1.1.1.27), encoded by F919_RS21620. Rhea 23447; KEGG R00703; MetaNetX MNXR101040.
- ATP + H2O + Pyruvate → AMP + 2 H+ + Phosphoenolpyruvate + phosphate in the cytosol. phosphoenolpyruvate synthase (EC 2.7.9.2), encoded by F919_RS10475. MetaNetX MNXR4414.
- ATP + D-Fructose 1-phosphate → ADP + D-Fructose 1,6-bisphosphate + H+ in the cytosol. fructose-1-phosphate kinase (EC 2.7.1.56), encoded by unknown gene and F919_RS11835. MetaNetX MNXR2301.
- D-Fructose 1,6-bisphosphate ⇌ Dihydroxyacetone phosphate + Glyceraldehyde 3-phosphate in the cytosol. Fructose-Bisphosphate Aldolase (EC 4.1.2.13), encoded by 1217632.3.1979_5.peg. Rhea 14732; KEGG R01068; MetaNetX MNXR99459.
- Dihydroxyacetone phosphate ⇌ Glyceraldehyde 3-phosphate in the cytosol. Triose-Phosphate Isomerase (EC 5.3.1.1), encoded by 1217632.3.3255_45.peg. KEGG R01015; MetaNetX MNXR104918.
- Glyceraldehyde 3-phosphate + NAD+ + phosphate ⇌ 3-Phospho-D-glyceroyl phosphate + H+ + NADH in the cytosol. Glyceraldehyde-3-Phosphate Dehydrogenase (EC 1.2.1.12, 1.2.1.59), encoded by 1217632.3.2421_11.peg or 1217632.3.3099_13.peg. Rhea 10303; KEGG R01061; MetaNetX MNXR100040.
- Glyceraldehyde 3-phosphate + NADP+ + phosphate ⇌ 3-Phospho-D-glyceroyl phosphate + H+ + NADPH in the cytosol. D-Glyceraldehyde-3-phosphate:NADP+ oxidoreductase(phosphorylating) (EC 1.2.1.13, 1.2.1.59), encoded by 1217632.3.3099_13.peg or 1217632.3.908_15.peg. MetaNetX MNXR50925.
- 3-Phospho-D-glycerate + ATP ⇌ 3-Phospho-D-glyceroyl phosphate + ADP in the cytosol. Phosphoglycerate Kinase (EC 2.7.2.3), encoded by 1217632.3.1981_30.peg. Rhea 14804; KEGG R01512; MetaNetX MNXR102538.
- D-Fructose 1,6-bisphosphate + H2O → D-Fructose 6-phosphate + phosphate in the cytosol. Fructose-Bisphosphatase (EC 3.1.3.11), encoded by 1217632.3.846_8.peg. MetaNetX MNXR99465.
- beta-D-glucose 6-phosphate ⇌ D-Fructose 6-phosphate in the cytosol. beta-D-Glucose 6-phosphate ketol-isomerase (EC 5.3.1.9), encoded by F919_RS21645. MetaNetX MNXR82946.
- D-Glucose 6-phosphate ⇌ D-Fructose 6-phosphate in the cytosol. Glucose-6-Phosphate Isomerase (EC 5.3.1.9), encoded by 1217632.3.3487_27.peg. MetaNetX MNXR102535.
- GTP + Oxaloacetate → CO2 + GDP + Phosphoenolpyruvate in the cytosol. Phosphoenolpyruvate Carboxykinase (GTP) (EC 4.1.1.32), encoded by 1217632.3.773_21.peg. MetaNetX MNXR69652.
- ATP + D-Tagatose 6-phosphate → ADP + H+ + D-Tagatose 1,6-biphosphate in the cytosol. Phosphofructokinase (EC 2.7.1.11), encoded by unknown gene and F919_RS11835. MetaNetX MNXR4173.
- D-Glycerate 2-phosphate ⇌ 3-Phospho-D-glycerate in the cytosol. Phosphoglycerate Mutase (EC 5.4.2.1, 5.4.2.11, 5.4.2.12), encoded by F919_RS20920. Rhea 15904; KEGG R01518; MetaNetX MNXR102547.
- D-Glucose 1-phosphate ⇌ D-Glucose 6-phosphate in the cytosol. Phosphoglucomutase (EC 5.4.2.2, 5.4.2.5, 5.4.2.8), encoded by F919_RS17890. KEGG R08639; MetaNetX MNXR102548.
- D-Glucose 6-phosphate ⇌ beta-D-glucose 6-phosphate in the cytosol. alpha-D-Glucose 6-phosphate ketol-isomerase (EC 5.3.1.9), encoded by F919_RS21645. MetaNetX MNXR69084.

Genes: F919_RS05135, F919_RS04495, F919_RS12815, F919_RS10800, F919_RS07890, F919_RS11070, F919_RS09065, F919_RS12685, F919_RS10785, F919_RS17530, F919_RS19845, F919_RS15240, F919_RS16540, 1217632.3.1563_3.peg, 1217632.3.1979_5.peg, 1217632.3.846_8.peg, F919_RS11835, F919_RS21645, 1217632.3.2421_11.peg, 1217632.3.3099_13.peg, 1217632.3.908_15.peg, F919_RS21620, F919_RS05045, F919_RS13415, F919_RS06825, F919_RS07970, F919_RS13410, 1217632.3.773_21.peg, 1217632.3.3487_27.peg, 1217632.3.1981_30.peg, F919_RS20920, F919_RS17890, F919_RS10475, F919_RS09075, 1217632.3.3255_45.peg

Subsystem: Glycolysis/gluconeogenesis